One subsystem of Path2Models BMID000000142087, a genome-scale metabolic model of Bacillus thuringiensis serovar kurstaki str. HD73: 24 reactions and 24 genes.
The model assigns no subsystems; reactions are grouped by the KEGG pathway of their KEGG reaction, so a group may be only a fragment of its pathway. Arrows are two-way because the pipeline did not curate directions.

1. CDP-diacylglycerol:L-serine 3-phosphatidyltransferase, EC 2.7.8.8
   H(+) + CMP + 3-sn-phosphatidyl-L-serine <-> a CDP-diacylglycerol + L-serine  (intracellular)
   Genes: HD73_1646 or HD73_3753
   KEGG R01800

2. CTP:phosphatidate cytidyltransferase, EC 2.7.7.41
   H(+) + diphosphate(3-) + a CDP-diacylglycerol <-> H(+) + a 1,2-diacylglycerol-3-phosphate + CTP(3-)  (intracellular)
   Genes: HD73_4105
   KEGG R01799

3. acyl-CoA:1-acyl-sn-glycerol-3-phosphate 2-O-acyltransferase, EC 2.3.1.51
   a 1,2-diacylglycerol-3-phosphate + CoA <-> 1-acyl-sn-glycerol 3-phosphate + acyl-CoA  (intracellular)
   Genes: HD73_0187 or HD73_2481
   KEGG R02241

4. acyl-CoA:sn-glycerol-3-phosphate 1-O-acyltransferase, EC 2.3.1.15
   CoA + 1-acyl-sn-glycerol 3-phosphate <-> acyl-CoA + sn-glycerol 3-phosphate(2-)  (intracellular)
   Genes: HD73_3878 or HD73_4138
   KEGG R00851

5. Phosphatidylglycerol cholinephosphohydrolase, EC 3.1.4.3
   H2O + sn-glycerol 3-phosphate(2-) <-> H(+) + 1,2-diacyl-sn-glycerol + sn-glycerol 3-phosphate(2-)  (intracellular)
   Genes: HD73_0751
   KEGG R02027

6. ATP:1,2-diacylglycerol 3-phosphotransferase, EC 2.7.1.107
   H(+) + a 1,2-diacylglycerol-3-phosphate + ADP <-> ATP + 1,2-diacyl-sn-glycerol  (intracellular)
   Genes: HD73_4607
   KEGG R02240

7. Phosphatidylcholine cholinephosphohydrolase, EC 3.1.4.3
   H(+) + choline phosphate + 1,2-diacyl-sn-glycerol <-> a 1,2-diacyl-sn-glycero-3-phosphocholine + H2O  (intracellular)
   Genes: HD73_0751
   KEGG R01312

8. Phosphatidylethanolamine ethanolaminephosphohydrolase, EC 3.1.4.3
   H2O + sn-glycero-3-phosphoethanolamine zwitterion <-> phosphoethanolamine + 1,2-diacyl-sn-glycerol  (intracellular)
   Genes: HD73_0751
   KEGG R02052

9. 1,2-diacyl-sn-glycerol 3-phosphate phosphohydrolase, EC 3.1.3.4, 3.1.3.81
   1,2-diacyl-sn-glycerol + phosphate <-> a 1,2-diacylglycerol-3-phosphate + H2O  (intracellular)
   Genes: HD73_4607
   KEGG R02239

10. CTP:1,2-diacyl-sn-glycerol 3-phosphotransferase, EC 2.7.1.174
   H(+) + a 1,2-diacylglycerol-3-phosphate + CDP <-> 1,2-diacyl-sn-glycerol + CTP(3-)  (intracellular)
   Genes: HD73_4607
   KEGG R09944

11. sn-Glycero-3-phosphoethanolamine glycerophosphohydrolase, EC 3.1.4.2, 3.1.4.46
   H2O + sn-glycero-3-phosphoethanolamine zwitterion <-> H(+) + ethanolamine + sn-glycerol 3-phosphate(2-)  (intracellular)
   Genes: HD73_0664 or HD73_3330 or HD73_3740 or HD73_4471 or HD73_5787
   KEGG R01470

12. L-1-phosphatidylethanolamine:L-serine phosphatidyltransferase, EC 2.7.8.29
   ethanolamine + 3-sn-phosphatidyl-L-serine <-> sn-glycero-3-phosphoethanolamine zwitterion + L-serine  (intracellular)
   Genes: HD73_4644
   KEGG R07376

13. 1-Acyl-sn-glycero-3-phosphoethanolamine aldehydohydrolase, EC 3.1.1.5
   H2O + 1-acyl-sn-glycero-3-phosphoethanolamine <-> H(+) + sn-glycero-3-phosphoethanolamine zwitterion + fatty acid anion  (intracellular)
   Genes: HD73_5064
   KEGG R03416

14. L-2-Lysophosphatidylethanolamine aldehydohydrolase, EC 3.1.1.5
   H2O + 2-acyl-sn-glycero-3-phosphoethanolamine <-> sn-glycero-3-phosphoethanolamine zwitterion + fatty acid anion  (intracellular)
   Genes: HD73_5064
   KEGG R03417

15. R02744, EC 3.1.1.5
   H2O + 2-acylglycerophosphocholine <-> H(+) + L-alpha-glycerophosphocholine + fatty acid anion  (intracellular)
   Genes: HD73_5064
   KEGG R02744, R02747

16. 1-Acyl-sn-glycero-3-phosphocholine acylhydrolase, EC 3.1.1.4, 3.1.1.5
   H2O + 1-acylglycerophosphocholine <-> L-alpha-glycerophosphocholine + fatty acid anion  (intracellular)
   Genes: HD73_5064
   KEGG R02746, R07291

17. sn-Glycero-3-phosphocholine glycerophosphohydrolase, EC 3.1.4.2, 3.1.4.46
   H2O + L-alpha-glycerophosphocholine <-> H(+) + sn-glycerol 3-phosphate(2-) + choline  (intracellular)
   Genes: HD73_0664 or HD73_3330 or HD73_3740 or HD73_4471 or HD73_5787
   KEGG R01030

18. sn-Glycerol-3-phosphate:NAD+ 2-oxidoreductase, EC 1.1.1.261, 1.1.1.8, 1.1.1.94
   H(+) + NADH(2-) + glycerone phosphate <-> sn-glycerol 3-phosphate(2-) + NAD(+)  (intracellular)
   Genes: HD73_1734
   KEGG R00842

19. sn-Glycerol-3-phosphate:NADP+ 2-oxidoreductase, EC 1.1.1.261, 1.1.1.94
   H(+) + NADPH + glycerone phosphate <-> NADP(+) + sn-glycerol 3-phosphate(2-)  (intracellular)
   Genes: HD73_1734
   KEGG R00844

20. sn-Glycerol-3-phosphate:(acceptor) 2-oxidoreductase, EC 1.1.5.3, 1.1.99.5
   H(+) + sn-glycerol 3-phosphate(2-) + FAD <-> H(+) + FADH2 + glycerone phosphate  (intracellular)
   Genes: HD73_1190
   KEGG R00848

21. CDP-diacylglycerol:sn-glycerol-3-phosphate 3-phosphatidyltransferase, EC 2.7.8.5
   H(+) + CMP + 3-(3-sn-phosphatidyl)-sn-glycerol 1-phosphate <-> a CDP-diacylglycerol + sn-glycerol 3-phosphate(2-)  (intracellular)
   Genes: HD73_4067
   KEGG R01801

22. CDP-diacylglycerol:phosphatidylglycerol 3-phosphatidyltransferase, EC 2.7.8.-, 2.7.8.5
   H(+) + CMP + a cardiolipin <-> a CDP-diacylglycerol + sn-glycerol 3-phosphate(2-)  (intracellular)
   Genes: HD73_0702 or HD73_1421 or HD73_1980 or HD73_2218 or HD73_5753
   KEGG R02030

23. R07390, EC 2.7.8.-
   alditol + a cardiolipin <-> 2 sn-glycerol 3-phosphate(2-)  (intracellular)
   Genes: HD73_0702 or HD73_1421 or HD73_1980 or HD73_2218 or HD73_5753
   KEGG R07390

24. Phsophatidyl-L-serine carboxy-lyase, EC 4.1.1.65
   H(+) + 3-sn-phosphatidyl-L-serine <-> CO(2) + sn-glycero-3-phosphoethanolamine zwitterion  (intracellular)
   Genes: HD73_4644
   KEGG R02055

Subsystem: Glycerophospholipid metabolism